One subsystem of Clostridium beijerinckii NCIMB 8052 (cgj-tang/MAMBO_MCMC_run), a genome-scale metabolic model of Clostridium beijerinckii NCIMB 8052: 6 reactions and 6 genes.
The model file names no subsystems; reactions are grouped by the subsystem or pathway that their identifiers have in BiGG, VMH, KEGG or MetaCyc, so a group may be only a fragment of its pathway.

1. Adenosyl cobinamide kinase (GTP), EC 2.7.1.156
   Adenosyl cobinamide + GTP => Adenosyl cobinamide phosphate + GDP + H+  (cytosol)
   Genes: g.689.peg.746 or g.689.peg.4418

2. NADH cobIIalamin oxidoreductase, EC 1.16.1.4
   2 Cob(I)alamin + H+ + NAD+ <=> 2 Cob(II)alamin + NADH  (cytosol)
   Genes: g.689.peg.3748

3. sirohydrochlorin cobaltochelatase, irreversible, EC 4.99.1.3
   Co2+ + sirohydrochlorin => cobalt-precorrin 2 + H+  (cytosol)
   Genes: g.689.peg.1029

4. threonine-phosphate decarboxylase, EC 4.1.1.81
   H+ + L-Threonine O-3-phosphate => D-1-Aminopropan-2-ol O-phosphate + CO2  (cytosol)
   Genes: g.689.peg.839

5. S adenosyl L methionine uroporphyrinogen III C methyltransferase
   S-Adenosyl-L-methionine + Uroporphyrinogen III <=> S-Adenosyl-L-homocysteine + H+ + Precorrin 1  (cytosol)
   Genes: g.689.peg.612

6. S adenosyl L methionine precorrin 1 C methyltransferase
   S-Adenosyl-L-methionine + Precorrin 1 <=> S-Adenosyl-L-homocysteine + dihydrosirohydrochlorin  (cytosol)
   Genes: g.689.peg.612

Genes: g.689.peg.746, g.689.peg.4418, g.689.peg.3748, g.689.peg.612, g.689.peg.1029, g.689.peg.839

Subsystem: Vitamin B12 metabolism